A KEGG organism pathway
Organism: Rickettsia amblyommatis GAT-30V (Prokaryotes > Bacteria > Alphaproteobacteria > Rickettsia)
Derived from the reference map by orthology, which does not show that the pathway is active here.

## Reaction sequence 1
1. Phosphatidate => CDP-diacylglycerol. CTP + Phosphatidate <=> Diphosphate + CDP-diacylglycerol (R01799, EC 2.7.7.41). Catalysed by phosphatidate cytidylyltransferase: MCE_03835.
2. CDP-diacylglycerol => Phosphatidylserine. CDP-diacylglycerol + L-Serine <=> CMP + Phosphatidylserine (R01800, EC 2.7.8.8). Catalysed by CDP-diacylglycerol---serine O-phosphatidyltransferase: MCE_02315.
3. Phosphatidylserine => Phosphatidylethanolamine. Phosphatidylserine <=> Phosphatidylethanolamine + CO2 (R02055, EC 4.1.1.65). Catalysed by phosphatidylserine decarboxylase: MCE_02310.

## Further reactions
- Phosphatidylcholine => Phosphatidate. Phosphatidylcholine + H2O <=> Phosphatidate + Choline (R01310, EC 3.1.4.4). Catalysed by phospholipase D: MCE_04560.
- sn-Glycerol 3-phosphate <=> Glycerone phosphate. sn-Glycerol 3-phosphate + NAD+ <=> Glycerone phosphate + NADH + H+ (R00842, EC 1.1.1.94). Catalysed by glycerol-3-phosphate dehydrogenase (NAD(P)+): gpsA (MCE_03980).
- 1-Acyl-sn-glycerol 3-phosphate => Phosphatidate. Phosphatidate + CoA <=> 1-Acyl-sn-glycerol 3-phosphate + Acyl-CoA (R02241, EC 2.3.1.51). Catalysed by 1-acyl-sn-glycerol-3-phosphate acyltransferase: MCE_05385.
- sn-Glycerol 3-phosphate <=> Glycerone phosphate. sn-Glycerol 3-phosphate + NADP+ <=> Glycerone phosphate + NADPH + H+ (R00844, EC 1.1.1.94). Catalysed by glycerol-3-phosphate dehydrogenase (NAD(P)+): gpsA.
- Phosphatidylethanolamine => Phosphatidate. Phosphatidylethanolamine + H2O <=> Ethanolamine + Phosphatidate (R02051, EC 3.1.4.4). Catalysed by phospholipase D: MCE_04560.
- 2-Acyl-sn-glycero-3-phosphoethanolamine => Phosphatidylethanolamine. Acyl-[acyl-carrier protein] + 2-Acyl-sn-glycero-3-phosphoethanolamine <=> Acyl-carrier protein + Phosphatidylethanolamine (R04864, EC 2.3.1.40). Catalysed by acyl-[acyl-carrier-protein]-phospholipid O-acyltransferase / long-chain-fatty-acid--[acyl-carrier-protein] ligase: MCE_06315.
- CDP-diacylglycerol => Phosphatidylglycerophosphate. CDP-diacylglycerol + sn-Glycerol 3-phosphate <=> CMP + Phosphatidylglycerophosphate (R01801, EC 2.7.8.5). Catalysed by CDP-diacylglycerol---glycerol-3-phosphate 3-phosphatidyltransferase: MCE_01020.
- Phosphatidylglycerophosphate => Phosphatidylglycerol. Phosphatidylglycerophosphate + H2O <=> Phosphatidylglycerol + Orthophosphate (R02029, EC 3.1.3.27). Catalysed by phosphatidylglycerophosphatase A: MCE_07385.

This pathway is Glycerophospholipid metabolism - Rickettsia amblyommatis GAT-30V.
KEGG pathway ram00564
Class: Metabolism > Lipid metabolism

## Modules complete in this genome
- Phosphatidylethanolamine (PE) biosynthesis, PA => PS => PE (M00093)
